# Biosynthesis of cofactors - Crassaminicella thermophila
KEGG pathway crs01240
Organism: Crassaminicella thermophila (Prokaryotes > Bacteria > Clostridia > Crassaminicella)
Projected from a reference pathway through KEGG orthologs, so not all of it need apply to this organism.
Class: Pathway map

Cobalamin biosynthesis, anaerobic, uroporphyrinogen III => sirohydrochlorin => cobyrinate a,c-diamide (module M00924, complete in this genome):
(1) Uroporphyrinogen III => Precorrin 2. 2 S-Adenosyl-L-methionine + Uroporphyrinogen III <=> 2 S-Adenosyl-L-homocysteine + Precorrin 2 (R03194, EC 2.1.1.107). Catalysed by uroporphyrinogen III methyltransferase / synthase: cobA (FQB35_05260).
(2) Precorrin 2 => Sirohydrochlorin. Precorrin 2 + NAD+ <=> Sirohydrochlorin + NADH + H+ (R03947, EC 1.3.1.76). Catalysed by precorrin-2 dehydrogenase: FQB35_05245, FQB35_05250.
(3) Sirohydrochlorin => Cobalt-sirohydrochlorin. Sirohydrochlorin + Cobalt ion <=> Cobalt-sirohydrochlorin + 2 H+ (R05807, EC 4.99.1.3). Catalysed by sirohydrochlorin cobaltochelatase: FQB35_11055.
(4) Cobalt-sirohydrochlorin => Cobalt-factor III. Cobalt-sirohydrochlorin + S-Adenosyl-L-methionine <=> Cobalt-factor III + S-Adenosyl-L-homocysteine (R05808, EC 2.1.1.151). Catalysed by precorrin-2/cobalt-factor-2 C20-methyltransferase: FQB35_11085.
(5) Cobalt-factor III => Cobalt-precorrin 4. S-Adenosyl-L-methionine + Cobalt-factor III + Reduced acceptor <=> S-Adenosyl-L-homocysteine + Cobalt-precorrin 4 + Acceptor (R11580, EC 2.1.1.272). Catalysed by precorrin-3B C17-methyltransferase / cobalt-factor III methyltransferase: cobJ (FQB35_05235).
(6) Cobalt-precorrin 4 => Cobalt-precorrin 5A. Cobalt-precorrin 4 + S-Adenosyl-L-methionine <=> Cobalt-precorrin 5A + S-Adenosyl-L-homocysteine (R05810, EC 2.1.1.271). Catalysed by precorrin-4/cobalt-precorrin-4 C11-methyltransferase: cobM (FQB35_05220).
(7) Cobalt-precorrin 5A => Cobalt-precorrin 5B. Cobalt-precorrin 5A + H2O <=> Cobalt-precorrin 5B + Acetaldehyde (R07772, EC 3.7.1.12). Catalysed by cobalt-precorrin 5A hydrolase: cbiG (FQB35_05225).
(8) Cobalt-precorrin 5B => Cobalt-precorrin 6. Cobalt-precorrin 5B + S-Adenosyl-L-methionine <=> Cobalt-precorrin 6 + S-Adenosyl-L-homocysteine (R07773, EC 2.1.1.195). Catalysed by cobalt-precorrin-5B (C1)-methyltransferase: FQB35_05205.
(9) Cobalt-precorrin 6 => Cobalt-dihydro-precorrin 6. Cobalt-precorrin 6 + NADH + H+ <=> Cobalt-dihydro-precorrin 6 + NAD+ (R05812, EC 1.3.1.106). Catalysed by precorrin-6A/cobalt-precorrin-6A reductase: FQB35_05240.
(10) Cobalt-dihydro-precorrin 6 => Cobalt-precorrin 7. Cobalt-dihydro-precorrin 6 + S-Adenosyl-L-methionine <=> Cobalt-precorrin 7 + S-Adenosyl-L-homocysteine + CO2 (R07774, EC 2.1.1.196). Catalysed by cobalt-precorrin-6B (C15)-methyltransferase: cbiT (FQB35_05215).
(11) Cobalt-precorrin 7 => Cobalt-precorrin 8. Cobalt-precorrin 7 + S-Adenosyl-L-methionine <=> Cobalt-precorrin 8 + S-Adenosyl-L-homocysteine (R07775, EC 2.1.1.289). Catalysed by cobalt-precorrin-7 (C5)-methyltransferase: cbiE (FQB35_05210).
(12) Cobalt-precorrin 8 <=> Cobyrinate (R05814, EC 5.4.99.60). Catalysed by precorrin-8X/cobalt-precorrin-8 methylmutase: FQB35_05200.
(13) Cobyrinate => Cob(II)yrinate a,c diamide. Cobyrinate + 2 L-Glutamine + 2 ATP + 2 H2O <=> Cob(II)yrinate a,c diamide + 2 L-Glutamate + 2 ADP + 2 Orthophosphate (R05815, EC 6.3.5.11). Catalysed by cobyrinic acid a,c-diamide synthase: FQB35_05175.

Cobalamin biosynthesis, cobyrinate a,c-diamide => cobalamin (module M00122, complete in this genome):
(1) Cob(II)yrinate a,c diamide => Adenosyl cobyrinate a,c diamide. 2 ATP + 2 Cob(II)yrinate a,c diamide + [Reduced NADPH---hemoprotein reductase] <=> 2 Triphosphate + 2 Adenosyl cobyrinate a,c diamide + [Oxidized NADPH---hemoprotein reductase] (R12184, EC 2.5.1.17). Catalysed by cob(I)alamin adenosyltransferase: cobO (FQB35_00925).
(2) Adenosyl cobyrinate a,c diamide => Adenosyl cobyrinate hexaamide. Adenosyl cobyrinate a,c diamide + 4 L-Glutamine + 4 ATP + 4 H2O <=> Adenosyl cobyrinate hexaamide + 4 L-Glutamate + 4 Orthophosphate + 4 ADP (R05225, EC 6.3.5.10). Catalysed by adenosylcobyric acid synthase: FQB35_05180.
(3) Adenosyl cobyrinate hexaamide => Adenosyl cobinamide. ATP + Adenosyl cobyrinate hexaamide + (R)-1-Aminopropan-2-ol <=> ADP + Orthophosphate + Adenosyl cobinamide (R07302, EC 6.3.1.10). Catalysed by adenosylcobinamide-phosphate synthase: cobD (FQB35_05185).
(4) Adenosyl cobinamide => Adenosyl cobinamide phosphate. Adenosyl cobinamide + ATP <=> Adenosyl cobinamide phosphate + ADP (R05221, EC 2.7.1.156). Catalysed by adenosylcobinamide kinase / adenosylcobinamide-phosphate guanylyltransferase: cobU (FQB35_05160). Alternatively: Adenosyl cobinamide + GTP <=> Adenosyl cobinamide phosphate + GDP (R06558, EC 2.7.1.156). Catalysed by adenosylcobinamide kinase / adenosylcobinamide-phosphate guanylyltransferase: cobU.
- Alternative to steps 3-4: Adenosyl cobyrinate hexaamide => Adenosyl cobinamide phosphate. Adenosyl cobyrinate hexaamide + D-1-Aminopropan-2-ol O-phosphate + ATP <=> Adenosyl cobinamide phosphate + ADP + Orthophosphate (R06529, EC 6.3.1.10). Catalysed by adenosylcobinamide-phosphate synthase: cobD.
(5) Adenosyl cobinamide phosphate => Adenosine-GDP-cobinamide. Adenosyl cobinamide phosphate + GTP <=> Adenosine-GDP-cobinamide + Diphosphate (R05222, EC 2.7.7.62). Catalysed by adenosylcobinamide kinase / adenosylcobinamide-phosphate guanylyltransferase: cobU.
(6) New starting compound: Dimethylbenzimidazole => N1-(5-Phospho-alpha-D-ribosyl)-5,6-dimethylbenzimidazole. Nicotinate D-ribonucleotide + Dimethylbenzimidazole <=> Nicotinate + N1-(5-Phospho-alpha-D-ribosyl)-5,6-dimethylbenzimidazole + H+ (R04148, EC 2.4.2.21). Catalysed by nicotinate-nucleotide--dimethylbenzimidazole phosphoribosyltransferase: cobT (FQB35_02125), cobT (FQB35_12640).
(7) N1-(5-Phospho-alpha-D-ribosyl)-5,6-dimethylbenzimidazole => alpha-Ribazole. N1-(5-Phospho-alpha-D-ribosyl)-5,6-dimethylbenzimidazole + H2O <=> alpha-Ribazole + Orthophosphate (R04594, EC 3.1.3.73). Catalysed by alpha-ribazole phosphatase: cobC (FQB35_05170).
(8) Adenosine-GDP-cobinamide + alpha-Ribazole => Cobamide coenzyme. Cobamide coenzyme + GMP <=> Adenosine-GDP-cobinamide + alpha-Ribazole (R05223, EC 2.7.8.26). Catalysed by adenosylcobinamide-GDP ribazoletransferase: cobS (FQB35_05165).

Pimeloyl-ACP biosynthesis, BioC-BioH pathway, malonyl-ACP => pimeloyl-ACP (module M00572, complete in this genome):
(1) Malonyl-[acyl-carrier protein] => Malonyl-[acp] methyl ester. S-Adenosyl-L-methionine + Malonyl-[acyl-carrier protein] <=> S-Adenosyl-L-homocysteine + Malonyl-[acp] methyl ester (R09543, EC 2.1.1.197). Catalysed by malonyl-CoA O-methyltransferase: bioC (FQB35_10995).
(2) Malonyl-[acp] methyl ester => 3-Ketoglutaryl-[acp] methyl ester. Malonyl-[acp] methyl ester + Malonyl-[acyl-carrier protein] <=> 3-Ketoglutaryl-[acp] methyl ester + CO2 + Acyl-carrier protein (R10115, EC 2.3.1.179). Catalysed by 3-oxoacyl-[acyl-carrier-protein] synthase II: fabF (FQB35_06360), fabF (FQB35_11015).
(3) 3-Ketoglutaryl-[acp] methyl ester => 3-Hydroxyglutaryl-[acp] methyl ester. 3-Ketoglutaryl-[acp] methyl ester + NADPH + H+ <=> 3-Hydroxyglutaryl-[acp] methyl ester + NADP+ (R10116, EC 1.1.1.100). Catalysed by 3-oxoacyl-[acyl-carrier protein] reductase: fabG (FQB35_06350).
(4) 3-Hydroxyglutaryl-[acp] methyl ester => Enoylglutaryl-[acp] methyl ester. 3-Hydroxyglutaryl-[acp] methyl ester <=> Enoylglutaryl-[acp] methyl ester + H2O (R10117, EC 4.2.1.59). Catalysed by 3-hydroxyacyl-[acyl-carrier-protein] dehydratase: fabZ (FQB35_13510).
(5) Enoylglutaryl-[acp] methyl ester => Glutaryl-[acp] methyl ester. Enoylglutaryl-[acp] methyl ester + NADPH + H+ <=> Glutaryl-[acp] methyl ester + NADP+ (R10118, EC 1.3.1.10). Catalysed by enoyl-[acyl-carrier protein] reductase I: fabI (FQB35_11090).
(6) Glutaryl-[acp] methyl ester => 3-Ketopimeloyl-[acp] methyl ester. Glutaryl-[acp] methyl ester + Malonyl-[acyl-carrier protein] <=> 3-Ketopimeloyl-[acp] methyl ester + CO2 + Acyl-carrier protein (R10119, EC 2.3.1.179). Catalysed by 3-oxoacyl-[acyl-carrier-protein] synthase II: fabF.
(7) 3-Ketopimeloyl-[acp] methyl ester => 3-Hydroxypimeloyl-[acp] methyl ester. 3-Ketopimeloyl-[acp] methyl ester + NADPH + H+ <=> 3-Hydroxypimeloyl-[acp] methyl ester + NADP+ (R10120, EC 1.1.1.100). Catalysed by 3-oxoacyl-[acyl-carrier protein] reductase: fabG.
(8) 3-Hydroxypimeloyl-[acp] methyl ester => Enoylpimeloyl-[acp] methyl ester. 3-Hydroxypimeloyl-[acp] methyl ester <=> Enoylpimeloyl-[acp] methyl ester + H2O (R10121, EC 4.2.1.59). Catalysed by 3-hydroxyacyl-[acyl-carrier-protein] dehydratase: fabZ.
(9) Enoylpimeloyl-[acp] methyl ester => Pimeloyl-[acyl-carrier protein] methyl ester. Enoylpimeloyl-[acp] methyl ester + NADPH + H+ <=> Pimeloyl-[acyl-carrier protein] methyl ester + NADP+ (R10122, EC 1.3.1.10). Catalysed by enoyl-[acyl-carrier protein] reductase I: fabI.
(10) Pimeloyl-[acyl-carrier protein] methyl ester => Pimeloyl-[acyl-carrier protein]. Pimeloyl-[acyl-carrier protein] methyl ester + H2O <=> Pimeloyl-[acyl-carrier protein] + Methanol (R09725, EC 3.1.1.85). Catalysed by pimeloyl-[acyl-carrier protein] methyl ester esterase: FQB35_11000.

NAD biosynthesis, aspartate => quinolinate => NAD (module M00115, complete in this genome):
(1) L-Aspartate => Iminoaspartate. L-Aspartate + Oxygen <=> Iminoaspartate + Hydrogen peroxide (R00481, EC 1.4.3.16). Catalysed by L-aspartate oxidase: nadB (FQB35_00175).
(2) Iminoaspartate => Quinolinate. Quinolinate + 2 H2O + Orthophosphate <=> Iminoaspartate + Glycerone phosphate (R04292, EC 2.5.1.72). Catalysed by quinolinate synthase: nadA (FQB35_00170).
(3) Quinolinate => Nicotinate D-ribonucleotide. Nicotinate D-ribonucleotide + Diphosphate + CO2 <=> Quinolinate + 5-Phospho-alpha-D-ribose 1-diphosphate (R03348, EC 2.4.2.19). Catalysed by nicotinate-nucleotide pyrophosphorylase (carboxylating): nadC (FQB35_00180).
(4) Nicotinate D-ribonucleotide => Deamino-NAD+. ATP + Nicotinate D-ribonucleotide <=> Diphosphate + Deamino-NAD+ (R03005, EC 2.7.7.18). Catalysed by nicotinate-nucleotide adenylyltransferase: FQB35_06440.
(5) Deamino-NAD+ => NAD+. ATP + Deamino-NAD+ + Ammonia <=> AMP + Diphosphate + NAD+ (R00189, EC 6.3.1.5). Catalysed by NAD+ synthase: nadE (FQB35_08435).

Coenzyme A biosynthesis, pantothenate => CoA (module M00120, complete in this genome):
(1) Pantothenate => D-4'-Phosphopantothenate. ATP + Pantothenate <=> ADP + D-4'-Phosphopantothenate (R03018, EC 2.7.1.33). Catalysed by type III pantothenate kinase: FQB35_01295.
(2) D-4'-Phosphopantothenate => (R)-4'-Phosphopantothenoyl-L-cysteine. CTP + D-4'-Phosphopantothenate + L-Cysteine <=> CMP + Diphosphate + (R)-4'-Phosphopantothenoyl-L-cysteine (R04231, EC 6.3.2.5). Catalysed by phosphopantothenoylcysteine decarboxylase / phosphopantothenate---cysteine ligase: coaBC (FQB35_06200).
(3) (R)-4'-Phosphopantothenoyl-L-cysteine => Pantetheine 4'-phosphate. (R)-4'-Phosphopantothenoyl-L-cysteine <=> Pantetheine 4'-phosphate + CO2 (R03269, EC 4.1.1.36). Catalysed by phosphopantothenoylcysteine decarboxylase / phosphopantothenate---cysteine ligase: coaBC.
(4) Pantetheine 4'-phosphate => Dephospho-CoA. ATP + Pantetheine 4'-phosphate <=> Diphosphate + Dephospho-CoA (R03035, EC 2.7.7.3). Catalysed by pantetheine-phosphate adenylyltransferase: coaD (FQB35_06290).
(5) Dephospho-CoA => CoA. ATP + Dephospho-CoA <=> ADP + CoA (R00130, EC 2.7.1.24). Catalysed by dephospho-CoA kinase: FQB35_08025.

Biotin biosynthesis, pimeloyl-ACP/CoA => biotin (module M00123, complete in this genome):
(1) Pimeloyl-[acyl-carrier protein] => 8-Amino-7-oxononanoate. Pimeloyl-[acyl-carrier protein] + L-Alanine <=> 8-Amino-7-oxononanoate + Acyl-carrier protein + CO2 (R10124, EC 2.3.1.47). Catalysed by 8-amino-7-oxononanoate synthase: bioF (FQB35_11005).
(2) New starting compound: Pimeloyl-CoA => 8-Amino-7-oxononanoate. Pimeloyl-CoA + L-Alanine <=> 8-Amino-7-oxononanoate + CoA + CO2 (R03210, EC 2.3.1.47). Catalysed by 8-amino-7-oxononanoate synthase: bioF.
(3) 8-Amino-7-oxononanoate => 7,8-Diaminononanoate. S-Adenosyl-L-methionine + 8-Amino-7-oxononanoate <=> S-Adenosyl-4-methylthio-2-oxobutanoate + 7,8-Diaminononanoate (R03231, EC 2.6.1.62). Catalysed by adenosylmethionine---8-amino-7-oxononanoate aminotransferase: bioA (FQB35_02675).
(4) 7,8-Diaminononanoate => Dethiobiotin. ATP + 7,8-Diaminononanoate + CO2 <=> ADP + Orthophosphate + Dethiobiotin (R03182, EC 6.3.3.3). Catalysed by dethiobiotin synthetase: bioD (FQB35_02680).
(5) Dethiobiotin => Biotin. Dethiobiotin + Sulfur donor + 2 S-Adenosyl-L-methionine + 2 e- + 2 H+ <=> Biotin + 2 L-Methionine + 2 5'-Deoxyadenosine (R01078, EC 2.8.1.6). Catalysed by biotin synthase: bioB (FQB35_00870), hydE (FQB35_03930).

C1-unit interconversion, prokaryotes (module M00140, complete in this genome):
(1) Tetrahydrofolate => 5,10-Methylenetetrahydrofolate. 5,10-Methylenetetrahydrofolate + Glycine + H2O <=> Tetrahydrofolate + L-Serine (R00945, EC 2.1.2.1). Catalysed by glycine hydroxymethyltransferase: FQB35_06675.
(2) 5,10-Methylenetetrahydrofolate <=> 5,10-Methenyltetrahydrofolate. 5,10-Methylenetetrahydrofolate + NADP+ <=> 5,10-Methenyltetrahydrofolate + NADPH (R01220, EC 1.5.1.5). Catalysed by methylenetetrahydrofolate dehydrogenase (NADP+) / methenyltetrahydrofolate cyclohydrolase: folD (FQB35_07060).
(3) 5,10-Methenyltetrahydrofolate <=> 10-Formyltetrahydrofolate. 5,10-Methenyltetrahydrofolate + H2O <=> 10-Formyltetrahydrofolate + H+ (R01655, EC 3.5.4.9). Catalysed by methylenetetrahydrofolate dehydrogenase (NADP+) / methenyltetrahydrofolate cyclohydrolase: folD; methenyltetrahydrofolate cyclohydrolase: FQB35_12560.
(4) 10-Formyltetrahydrofolate => Tetrahydrofolate. Tetrahydrofolate + Formate + ATP <=> ADP + Orthophosphate + 10-Formyltetrahydrofolate (R00943, EC 6.3.4.3). Catalysed by formate--tetrahydrofolate ligase: FQB35_12580.

Riboflavin biosynthesis, plants and bacteria, GTP => riboflavin/FMN/FAD (module M00125, partly present):
(1) GTP => 2,5-Diamino-6-(5-phospho-D-ribosylamino)pyrimidin-4(3H)-one. GTP + 4 H2O <=> Formate + 2,5-Diamino-6-(5-phospho-D-ribosylamino)pyrimidin-4(3H)-one + 2 Orthophosphate (R00425, EC 3.5.4.25). Catalysed by 3,4-dihydroxy 2-butanone 4-phosphate synthase / GTP cyclohydrolase II: FQB35_14070.
(2) 2,5-Diamino-6-(5-phospho-D-ribosylamino)pyrimidin-4(3H)-one => 5-Amino-6-(5'-phosphoribosylamino)uracil. 2,5-Diamino-6-(5-phospho-D-ribosylamino)pyrimidin-4(3H)-one + H2O <=> 5-Amino-6-(5'-phosphoribosylamino)uracil + Ammonia (R03459, EC 3.5.4.26). Catalysed by diaminohydroxyphosphoribosylaminopyrimidine deaminase / 5-amino-6-(5-phosphoribosylamino)uracil reductase: ribD (FQB35_14055).
(3) 5-Amino-6-(5'-phosphoribosylamino)uracil => 5-Amino-6-(5'-phospho-D-ribitylamino)uracil. 5-Amino-6-(5'-phospho-D-ribitylamino)uracil + NADP+ <=> 5-Amino-6-(5'-phosphoribosylamino)uracil + NADPH + H+ (R03458, EC 1.1.1.193). Catalysed by diaminohydroxyphosphoribosylaminopyrimidine deaminase / 5-amino-6-(5-phosphoribosylamino)uracil reductase: ribD.
(4) 5-Amino-6-(5'-phospho-D-ribitylamino)uracil => 5-Amino-6-(1-D-ribitylamino)uracil. Reaction R07280. No gene is listed for this step.
(5) New starting compound: D-Ribulose 5-phosphate => L-3,4-Dihydroxybutan-2-one 4-phosphate. D-Ribulose 5-phosphate <=> L-3,4-Dihydroxybutan-2-one 4-phosphate + Formate (R07281, EC 4.1.99.12). Catalysed by 3,4-dihydroxy 2-butanone 4-phosphate synthase / GTP cyclohydrolase II: FQB35_14070.
(6) 5-Amino-6-(1-D-ribitylamino)uracil + L-3,4-Dihydroxybutan-2-one 4-phosphate => 6,7-Dimethyl-8-(D-ribityl)lumazine. 5-Amino-6-(1-D-ribitylamino)uracil + L-3,4-Dihydroxybutan-2-one 4-phosphate <=> 6,7-Dimethyl-8-(D-ribityl)lumazine + 2 H2O + Orthophosphate (R04457, EC 2.5.1.78). Catalysed by 6,7-dimethyl-8-ribityllumazine synthase: FQB35_14075.
(7) 6,7-Dimethyl-8-(D-ribityl)lumazine => Riboflavin. 2 6,7-Dimethyl-8-(D-ribityl)lumazine <=> Riboflavin + 5-Amino-6-(1-D-ribitylamino)uracil (R00066, EC 2.5.1.9). Catalysed by riboflavin synthase: ribE (FQB35_14065).
(8) Riboflavin => FMN. ATP + Riboflavin <=> ADP + FMN (R00549, EC 2.7.1.26). Catalysed by riboflavin kinase / FMN adenylyltransferase: FQB35_07480.
(9) FMN => FAD. ATP + FMN <=> Diphosphate + FAD (R00161, EC 2.7.7.2). Catalysed by riboflavin kinase / FMN adenylyltransferase: FQB35_07480.

Cobalamin biosynthesis, aerobic, uroporphyrinogen III => precorrin 2 => cobyrinate a,c-diamide (module M00925, partly present):
(1) Uroporphyrinogen III => Precorrin 2. Reaction R03194 (cobA), as in step 1 of module M00924.
(2) Precorrin 2 => Precorrin 3A. S-Adenosyl-L-methionine + Precorrin 2 <=> S-Adenosyl-L-homocysteine + Precorrin 3A + H+ (R03948, EC 2.1.1.130). Catalysed by precorrin-2/cobalt-factor-2 C20-methyltransferase: FQB35_11085.
(3) Precorrin 3A => Precorrin 3B. Reaction R05217. No gene is listed for this step.
(4) Precorrin 3B => Precorrin 4. S-Adenosyl-L-methionine + Precorrin 3B <=> S-Adenosyl-L-homocysteine + Precorrin 4 (R05180, EC 2.1.1.131). Catalysed by precorrin-3B C17-methyltransferase / cobalt-factor III methyltransferase: cobJ.
(5) Precorrin 4 => Precorrin 5. S-Adenosyl-L-methionine + Precorrin 4 <=> S-Adenosyl-L-homocysteine + Precorrin 5 (R05181, EC 2.1.1.133). Catalysed by precorrin-4/cobalt-precorrin-4 C11-methyltransferase: cobM.
(6) Precorrin 5 => Precorrin 6X. Reaction R05219. No gene is listed for this step.
(7) Precorrin 6X => Precorrin 6Y. Precorrin 6Y + NADP+ <=> Precorrin 6X + NADPH + H+ (R05150, EC 1.3.1.54). Catalysed by precorrin-6A/cobalt-precorrin-6A reductase: FQB35_05240.
(8) Precorrin 6Y => Precorrin 8X. Reaction R05149. No gene is listed for this step.
(9) Precorrin 8X <=> Hydrogenobyrinate (R05177, EC 5.4.99.61). Catalysed by precorrin-8X/cobalt-precorrin-8 methylmutase: FQB35_05200.
(10) Hydrogenobyrinate => Hydrogenobyrinate a,c diamide. Hydrogenobyrinate + 2 L-Glutamine + 2 ATP + 2 H2O <=> Hydrogenobyrinate a,c diamide + 2 Orthophosphate + 2 L-Glutamate + 2 ADP (R05224, EC 6.3.5.9). Catalysed by cobyrinic acid a,c-diamide synthase: FQB35_05175.
(11) Hydrogenobyrinate a,c diamide => Cob(II)yrinate a,c diamide. Hydrogenobyrinate a,c diamide + Cobalt ion + ATP + H2O <=> Cob(II)yrinate a,c diamide + Orthophosphate + ADP + H+ (R05227, EC 6.6.1.2). Catalysed by cobaltochelatase CobN: FQB35_11725.

Thiamine biosynthesis, prokaryotes, AIR (+ DXP/tyrosine) => TMP/TPP (module M00127, partly present):
(1) Sulfur-carrier protein => Adenylyl-[sulfur-carrier protein]. Sulfur-carrier protein + ATP <=> Adenylyl-[sulfur-carrier protein] + Diphosphate (R07459, EC 2.7.7.73). Catalysed by sulfur carrier protein ThiS adenylyltransferase: thiF (FQB35_00640).
(2) Adenylyl-[sulfur-carrier protein] => Thiocarboxy-[sulfur-carrier protein]. [Enzyme]-S-sulfanylcysteine + Adenylyl-[sulfur-carrier protein] + Reduced acceptor <=> AMP + Thiocarboxy-[sulfur-carrier protein] + [Enzyme]-cysteine + Acceptor (R07461, EC 2.8.1.4). Catalysed by tRNA uracil 4-sulfurtransferase: thiI (FQB35_08765).
(3) New starting compound: L-Tyrosine => Iminoglycine. L-Tyrosine + S-Adenosyl-L-methionine + Reduced acceptor <=> Iminoglycine + 4-Cresol + 5'-Deoxyadenosine + L-Methionine + Acceptor (R10246, EC 4.1.99.19). Catalysed by 2-iminoacetate synthase: thiH (FQB35_00650), hydG (FQB35_03925).
(4) 1-Deoxy-D-xylulose 5-phosphate + Iminoglycine + Thiocarboxy-[sulfur-carrier protein] => 2-[(2R,5Z)-2-Carboxy-4-methylthiazol-5(2H)-ylidene]ethyl phosphate. 1-Deoxy-D-xylulose 5-phosphate + Iminoglycine + Thiocarboxy-[sulfur-carrier protein] <=> 2-[(2R,5Z)-2-Carboxy-4-methylthiazol-5(2H)-ylidene]ethyl phosphate + Sulfur-carrier protein + 2 H2O (R10247, EC 2.8.1.10). Catalysed by thiazole synthase: FQB35_00645.
(5) 2-[(2R,5Z)-2-Carboxy-4-methylthiazol-5(2H)-ylidene]ethyl phosphate => 2-(2-Carboxy-4-methylthiazol-5-yl)ethyl phosphate. Reaction R09977. No gene is listed for this step.
(6) New starting compound: Aminoimidazole ribotide => 4-Amino-2-methyl-5-(phosphooxymethyl)pyrimidine. Aminoimidazole ribotide + S-Adenosyl-L-methionine <=> 4-Amino-2-methyl-5-(phosphooxymethyl)pyrimidine + 5'-Deoxyadenosine + L-Methionine + Formate + CO (R03472, EC 4.1.99.17). Catalysed by phosphomethylpyrimidine synthase: thiC (FQB35_00655).
(7) 4-Amino-2-methyl-5-(phosphooxymethyl)pyrimidine => 4-Amino-5-hydroxymethyl-2-methylpyrimidine diphosphate. ATP + 4-Amino-2-methyl-5-(phosphooxymethyl)pyrimidine <=> ADP + 4-Amino-5-hydroxymethyl-2-methylpyrimidine diphosphate (R04509, EC 2.7.4.7). Catalysed by hydroxymethylpyrimidine/phosphomethylpyrimidine kinase: thiD (FQB35_11490).
(8) 4-Amino-5-hydroxymethyl-2-methylpyrimidine diphosphate + 2-(2-Carboxy-4-methylthiazol-5-yl)ethyl phosphate => Thiamin monophosphate. 4-Amino-5-hydroxymethyl-2-methylpyrimidine diphosphate + 2-(2-Carboxy-4-methylthiazol-5-yl)ethyl phosphate <=> Thiamin monophosphate + Diphosphate + CO2 (R10712, EC 2.5.1.3). Catalysed by thiamine-phosphate pyrophosphorylase: thiE (FQB35_11495).
(9) Thiamin monophosphate => Thiamin diphosphate. Reaction R00617. No gene is listed for this step.

Siroheme biosynthesis, glutamyl-tRNA => siroheme (module M00846, partly present):
(1) L-Glutamyl-tRNA(Glu) => (S)-4-Amino-5-oxopentanoate. L-Glutamyl-tRNA(Glu) + NADPH + H+ <=> (S)-4-Amino-5-oxopentanoate + tRNA(Glu) + NADP+ (R04109, EC 1.2.1.70). Catalysed by glutamyl-tRNA reductase: FQB35_05230.
(2) (S)-4-Amino-5-oxopentanoate => 5-Aminolevulinate. 5-Aminolevulinate <=> (S)-4-Amino-5-oxopentanoate (R02272, EC 5.4.3.8). Catalysed by glutamate-1-semialdehyde 2,1-aminomutase: hemL (FQB35_05270).
(3) 5-Aminolevulinate => Porphobilinogen. 2 5-Aminolevulinate <=> Porphobilinogen + 2 H2O (R00036, EC 4.2.1.24). Catalysed by porphobilinogen synthase: hemB (FQB35_05265).
(4) Porphobilinogen => Hydroxymethylbilane. 4 Porphobilinogen + H2O <=> Hydroxymethylbilane + 4 Ammonia (R00084, EC 2.5.1.61). Catalysed by hydroxymethylbilane synthase: hemC (FQB35_05255).
(5) Hydroxymethylbilane => Uroporphyrinogen III. Hydroxymethylbilane <=> Uroporphyrinogen III + H2O (R03165, EC 4.2.1.75). Catalysed by uroporphyrinogen III methyltransferase / synthase: cobA.
(6) Uroporphyrinogen III => Precorrin 2. Reaction R03194 (cobA), as in step 1 of module M00924.
(7) Precorrin 2 => Sirohydrochlorin. Reaction R03947 (FQB35_05245, FQB35_05250), as in step 2 of module M00924.
(8) Sirohydrochlorin => Siroheme. Reaction R02864. No gene is listed for this step.

De novo pyrimidine biosynthesis, glutamine (+ PRPP) => UMP (module M00051, partly present):
(1) L-Glutamine => Carbamoyl phosphate. 2 ATP + L-Glutamine + HCO3- + H2O <=> 2 ADP + Orthophosphate + L-Glutamate + Carbamoyl phosphate (R00575, EC 6.3.5.5). Catalysed by carbamoyl-phosphate synthase large subunit: carB (FQB35_00345); carbamoyl-phosphate synthase small subunit: carA (FQB35_00340).
(2) Carbamoyl phosphate => N-Carbamoyl-L-aspartate. Carbamoyl phosphate + L-Aspartate <=> Orthophosphate + N-Carbamoyl-L-aspartate (R01397, EC 2.1.3.2). Catalysed by aspartate carbamoyltransferase regulatory subunit: FQB35_02295.
(3) N-Carbamoyl-L-aspartate => (S)-Dihydroorotate. (S)-Dihydroorotate + H2O <=> N-Carbamoyl-L-aspartate (R01993, EC 3.5.2.3). Catalysed by dihydroorotase: FQB35_10850.
(4) (S)-Dihydroorotate => Orotate. (S)-Dihydroorotate + NAD+ <=> Orotate + H+ + NADH (R01869, EC 1.3.1.14). Catalysed by dihydroorotate dehydrogenase electron transfer subunit: FQB35_13405; dihydroorotate dehydrogenase (NAD+) catalytic subunit: FQB35_13400.
(5) Orotate + 5-Phospho-alpha-D-ribose 1-diphosphate => Orotidine 5'-phosphate. Orotidine 5'-phosphate + Diphosphate <=> Orotate + 5-Phospho-alpha-D-ribose 1-diphosphate (R01870, EC 2.4.2.10). Catalysed by orotate phosphoribosyltransferase: FQB35_00895.
(6) Orotidine 5'-phosphate => UMP. Orotidine 5'-phosphate <=> UMP + CO2 (R00965, EC 4.1.1.23). Catalysed by orotidine-5'-phosphate decarboxylase: pyrF (FQB35_13410).

Pantothenate biosynthesis, valine/L-aspartate => pantothenate (module M00119, partly present):
(1) L-Valine <=> 3-Methyl-2-oxobutanoic acid. L-Valine + 2-Oxoglutarate <=> 3-Methyl-2-oxobutanoic acid + L-Glutamate (R01214, EC 2.6.1.42). Catalysed by branched-chain amino acid aminotransferase: FQB35_02070, FQB35_03805.
(2) 3-Methyl-2-oxobutanoic acid => 2-Dehydropantoate. 5,10-Methylenetetrahydrofolate + 3-Methyl-2-oxobutanoic acid + H2O <=> Tetrahydrofolate + 2-Dehydropantoate (R01226, EC 2.1.2.11). Catalysed by 3-methyl-2-oxobutanoate hydroxymethyltransferase: panB (FQB35_00550).
(3) 2-Dehydropantoate => (R)-Pantoate. Reaction R02472. No gene is listed for this step.
(4) New starting compound: L-Aspartate => beta-Alanine. L-Aspartate <=> beta-Alanine + CO2 (R00489, EC 4.1.1.11). Catalysed by aspartate 1-decarboxylase: FQB35_00590.
(5) (R)-Pantoate + beta-Alanine => Pantothenate. ATP + (R)-Pantoate + beta-Alanine <=> AMP + Diphosphate + Pantothenate (R02473, EC 6.3.2.1). Catalysed by pantoate--beta-alanine ligase: FQB35_11375.

Adenine ribonucleotide biosynthesis, IMP => ADP,ATP (module M00049, partly present):
(1) IMP => N6-(1,2-Dicarboxyethyl)-AMP. GTP + IMP + L-Aspartate <=> GDP + Orthophosphate + N6-(1,2-Dicarboxyethyl)-AMP (R01135, EC 6.3.4.4). Catalysed by adenylosuccinate synthase: FQB35_15190.
(2) N6-(1,2-Dicarboxyethyl)-AMP => AMP. N6-(1,2-Dicarboxyethyl)-AMP <=> Fumarate + AMP (R01083, EC 4.3.2.2). Catalysed by adenylosuccinate lyase: FQB35_07385.
(3) AMP => ADP. ATP + AMP <=> 2 ADP (R00127, EC 2.7.4.3). Catalysed by adenylate kinase: FQB35_01740.
(4) ADP => ATP. Reaction R00331. No gene is listed for this step.

Pyrimidine ribonucleotide biosynthesis, UMP => UDP/UTP,CDP/CTP (module M00052, partly present):
(1) UMP <=> UDP. ATP + UMP <=> ADP + UDP (R00158, EC 2.7.4.22). Catalysed by uridylate kinase: FQB35_07565.
(2) UDP <=> UTP. Reaction R00156. No gene is listed for this step.
(3) UTP => CTP. ATP + UTP + Ammonia <=> ADP + Orthophosphate + CTP (R00571, EC 6.3.4.2). Catalysed by CTP synthase: FQB35_13795. Alternatively: ATP + UTP + L-Glutamine + H2O <=> ADP + Orthophosphate + CTP + L-Glutamate (R00573, EC 6.3.4.2). Catalysed by CTP synthase: FQB35_13795.
(4) CTP <=> CDP. Reaction R00570. No gene is listed for this step.

Lipoic acid biosynthesis, plants and bacteria, octanoyl-ACP => dihydrolipoyl-E2/H (module M00881, partly present):
(1) Octanoyl-[acp] => [Lipoyl-carrier protein E2]-N6-octanoyl-L-lysine. Octanoyl-[acp] + Lipoyl-carrier protein E2 <=> [Lipoyl-carrier protein E2]-N6-octanoyl-L-lysine + Acyl-carrier protein (R12427, EC 2.3.1.181). Catalysed by lipoyl(octanoyl) transferase: lipB (FQB35_14885).
(2) [Lipoyl-carrier protein E2]-N6-octanoyl-L-lysine => Enzyme N6-(dihydrolipoyl)lysine. Reaction R12423. No gene is listed for this step.
(3) From the substrate of step 1: Octanoyl-[acp] => [Glycine cleavage system H]-N6-octanoyl-L-lysine. Octanoyl-[acp] + Glycine cleavage system H <=> [Glycine cleavage system H]-N6-octanoyl-L-lysine + Acyl-carrier protein (R12428, EC 2.3.1.181). Catalysed by lipoyl(octanoyl) transferase: lipB.
(4) [Glycine cleavage system H]-N6-octanoyl-L-lysine => Dihydrolipoylprotein. Reaction R12424. No gene is listed for this step.

Further reactions:
- L-Glutamate => L-Glutamyl-tRNA(Glu). tRNA(Glu) + L-Glutamate + ATP <=> L-Glutamyl-tRNA(Glu) + Diphosphate + AMP (R05578, EC 6.1.1.24). Catalysed by nondiscriminating glutamyl-tRNA synthetase: FQB35_01500.
- 4-Hydroxy-3-polyprenylbenzoate => 2-Polyprenylphenol. 2-Polyprenylphenol + CO2 <=> 4-Hydroxy-3-polyprenylbenzoate (R04985, EC 4.1.1.98). Catalysed by flavin prenyltransferase: FQB35_13060.
- 7,8-Dihydroneopterin => 6-(Hydroxymethyl)-7,8-dihydropterin. 7,8-Dihydroneopterin <=> Glycolaldehyde + 6-(Hydroxymethyl)-7,8-dihydropterin (R03504, EC 4.1.2.25). Catalysed by 7,8-dihydroneopterin aldolase/epimerase/oxygenase: folB (FQB35_00810).
- 6-(Hydroxymethyl)-7,8-dihydropterin => Dihydropteroate. 6-(Hydroxymethyl)-7,8-dihydropterin + 4-Aminobenzoate <=> Dihydropteroate + H2O (R03066, EC 2.5.1.15). Catalysed by dihydropteroate synthase: folP (FQB35_00815).
- 6-Hydroxymethyl-7,8-dihydropterin diphosphate => Dihydropteroate. 6-Hydroxymethyl-7,8-dihydropterin diphosphate + 4-Aminobenzoate <=> Diphosphate + Dihydropteroate (R03067, EC 2.5.1.15). Catalysed by dihydropteroate synthase: folP.
- Dihydropteroate => Dihydrofolate. ATP + Dihydropteroate + L-Glutamate <=> ADP + Orthophosphate + Dihydrofolate (R02237, EC 6.3.2.12, 6.3.2.17). Catalysed by dihydrofolate synthase / folylpolyglutamate synthase: FQB35_09560.
- D-Glucose 1-phosphate => UDP-glucose. UTP + D-Glucose 1-phosphate <=> Diphosphate + UDP-glucose (R00289, EC 2.7.7.9). Catalysed by UTP--glucose-1-phosphate uridylyltransferase: galU (FQB35_02310).
- UDP-glucose => UDP-glucuronate. UDP-glucose + H2O + 2 NAD+ <=> UDP-glucuronate + 2 NADH + 2 H+ (R00286, EC 1.1.1.22). Catalysed by UDPglucose 6-dehydrogenase: FQB35_00245.
- Thiamine => Thiamin diphosphate. ATP + Thiamine <=> AMP + Thiamin diphosphate (R00619, EC 2.7.6.2). Catalysed by thiamine pyrophosphokinase: FQB35_06255.
- GTP => (8S)-3',8-Cyclo-7,8-dihydroguanosine 5'-triphosphate. GTP + S-Adenosyl-L-methionine + Reduced acceptor <=> (8S)-3',8-Cyclo-7,8-dihydroguanosine 5'-triphosphate + 5'-Deoxyadenosine + L-Methionine + Acceptor (R09394, EC 4.1.99.22). Catalysed by GTP 3',8-cyclase: moaA (FQB35_03885).
- (8S)-3',8-Cyclo-7,8-dihydroguanosine 5'-triphosphate => Precursor Z. (8S)-3',8-Cyclo-7,8-dihydroguanosine 5'-triphosphate + H2O <=> Precursor Z + Diphosphate (R11372, EC 4.6.1.17). Catalysed by cyclic pyranopterin monophosphate synthase: moaC (FQB35_03890).
- Adenylated molybdopterin => Molybdoenzyme molybdenum cofactor. Adenylated molybdopterin + Molybdate <=> Molybdoenzyme molybdenum cofactor + AMP + H2O (R09735, EC 2.10.1.1). Catalysed by molybdopterin molybdotransferase: FQB35_03875, FQB35_03880.
- 8-Amino-7-(carboxyamino)nonanoate => Dethiobiotin. 8-Amino-7-(carboxyamino)nonanoate + ATP <=> Dethiobiotin + ADP + Orthophosphate (R12934, EC 6.3.3.3). Catalysed by dethiobiotin synthetase: bioD.
- D-Ribose 5-phosphate + D-Glyceraldehyde 3-phosphate + L-Glutamine => Pyridoxal phosphate. D-Ribose 5-phosphate + D-Glyceraldehyde 3-phosphate + L-Glutamine <=> Pyridoxal phosphate + L-Glutamate + 3 H2O + Orthophosphate (R10089, EC 4.3.3.6). Catalysed by pyridoxal 5'-phosphate synthase pdxS subunit: pdxS (FQB35_08620); pyridoxal 5'-phosphate synthase pdxT subunit: pdxT (FQB35_08615).
- Chorismate => 4-Amino-4-deoxychorismate. Chorismate + L-Glutamine <=> 4-Amino-4-deoxychorismate + L-Glutamate (R01716, EC 2.6.1.85). Catalysed by para-aminobenzoate synthetase component II: FQB35_00835; para-aminobenzoate synthetase component I: pabB (FQB35_00830).
- 4-Amino-4-deoxychorismate => 4-Aminobenzoate. 4-Amino-4-deoxychorismate <=> 4-Aminobenzoate + Pyruvate (R05553, EC 4.1.3.38). Catalysed by 4-amino-4-deoxychorismate lyase: FQB35_00825.
- GTP => 7,8-Dihydroneopterin 3'-triphosphate. GTP + H2O <=> 7,8-Dihydroneopterin 3'-triphosphate + Formate (R00424, EC 3.5.4.16). Catalysed by GTP cyclohydrolase IA: folE (FQB35_00820).
- 7,8-Dihydroneopterin 3'-triphosphate => 6-Pyruvoyltetrahydropterin. 7,8-Dihydroneopterin 3'-triphosphate <=> 6-Pyruvoyltetrahydropterin + Triphosphate (R04286, EC 4.2.3.12). Catalysed by 6-pyruvoyltetrahydropterin/6-carboxytetrahydropterin synthase: queD (FQB35_14940).
- 4-Methyl-5-(2-phosphooxyethyl)thiazole + 4-Amino-5-hydroxymethyl-2-methylpyrimidine diphosphate => Thiamin monophosphate. 4-Amino-5-hydroxymethyl-2-methylpyrimidine diphosphate + 4-Methyl-5-(2-phosphooxyethyl)thiazole <=> Diphosphate + Thiamin monophosphate (R03223, EC 2.5.1.3). Catalysed by thiamine-phosphate pyrophosphorylase: thiE.
- NAD+ => NADP+. ATP + NAD+ <=> ADP + NADP+ (R00104, EC 2.7.1.23). Catalysed by NAD+ kinase: FQB35_10945.
- 6-Hydroxymethyl-7,8-dihydropterin diphosphate => N-[(7,8-Dihydropterin-6-yl)methyl]-4-(beta-D-ribofuranosyl)aniline 5'-phosphate. 6-Hydroxymethyl-7,8-dihydropterin diphosphate + 4-(beta-D-Ribofuranosyl)aniline 5'-phosphate <=> N-[(7,8-Dihydropterin-6-yl)methyl]-4-(beta-D-ribofuranosyl)aniline 5'-phosphate + Diphosphate (R10339, EC 2.5.1.105). Catalysed by 7,8-dihydropterin-6-yl-methyl-4-(beta-D-ribofuranosyl)aminobenzene 5'-phosphate synthase: FQB35_01920.
- Tetrahydrofolate <=> THF-L-glutamate. ATP + Tetrahydrofolate + L-Glutamate <=> ADP + Orthophosphate + THF-L-glutamate (R00942, EC 6.3.2.17). Catalysed by dihydrofolate synthase / folylpolyglutamate synthase: FQB35_09560.
- UDP-glucuronate <=> UDP-D-galacturonate (R01385, EC 5.1.3.6). Catalysed by UDP-glucuronate 4-epimerase: FQB35_02635.
- 4-Amino-5-hydroxymethyl-2-methylpyrimidine => 4-Amino-2-methyl-5-(phosphooxymethyl)pyrimidine. ATP + 4-Amino-5-hydroxymethyl-2-methylpyrimidine <=> ADP + 4-Amino-2-methyl-5-(phosphooxymethyl)pyrimidine (R03471, EC 2.7.1.49). Catalysed by hydroxymethylpyrimidine/phosphomethylpyrimidine kinase: thiD.
- Enzyme N6-(dihydrolipoyl)lysine <=> Enzyme N6-(lipoyl)lysine. Enzyme N6-(dihydrolipoyl)lysine + NAD+ <=> Enzyme N6-(lipoyl)lysine + NADH + H+ (R07618, EC 1.8.1.4). Catalysed by dihydrolipoyl dehydrogenase: lpdA (FQB35_02735), FQB35_12375.
- L-Methionine => S-Adenosyl-L-methionine. Orthophosphate + Diphosphate + S-Adenosyl-L-methionine <=> ATP + L-Methionine + H2O (R00177, EC 2.5.1.6). Catalysed by S-adenosylmethionine synthetase: FQB35_02335.
- Cob(I)alamin => Cobamide coenzyme. ATP + Cob(I)alamin <=> Triphosphate + Cobamide coenzyme (R01492, EC 2.5.1.154, 2.5.1.17). Catalysed by ethanolamine utilization cobalamin adenosyltransferase: FQB35_10050; cob(I)alamin adenosyltransferase: cobO.
- L-Cysteine => [Enzyme]-S-sulfanylcysteine. [Enzyme]-cysteine + L-Cysteine <=> [Enzyme]-S-sulfanylcysteine + L-Alanine (R07460, EC 2.8.1.7). Catalysed by cysteine desulfurase: nifS (FQB35_06775), FQB35_08770.
- Octanoic acid => [Lipoyl-carrier protein E2]-N6-octanoyl-L-lysine. ATP + Octanoic acid + Lipoyl-carrier protein E2 <=> [Lipoyl-carrier protein E2]-N6-octanoyl-L-lysine + AMP + Diphosphate (R12429, EC 6.3.1.20). Catalysed by lipoate---protein ligase: FQB35_02730.
- THF-polyglutamate <=> THF-polyglutamate. ATP + THF-polyglutamate(n) + L-Glutamate <=> ADP + Orthophosphate + THF-polyglutamate(n+1) (R04241, EC 6.3.2.17). Catalysed by dihydrofolate synthase / folylpolyglutamate synthase: FQB35_09560.

Other genes on the map:
- folK (FQB35_00805): 2-amino-4-hydroxy-6-hydroxymethyldihydropteridine diphosphokinase [K00950; EC 2.7.6.3]

Modules complete in this genome:
- C1-unit interconversion, prokaryotes (M00140)
- NAD biosynthesis, aspartate => quinolinate => NAD (M00115)
- Coenzyme A biosynthesis, pantothenate => CoA (M00120)
- Cobalamin biosynthesis, cobyrinate a,c-diamide => cobalamin (M00122)
- Biotin biosynthesis, pimeloyl-ACP/CoA => biotin (M00123)
- Pimeloyl-ACP biosynthesis, BioC-BioH pathway, malonyl-ACP => pimeloyl-ACP (M00572)
- Pyridoxal phosphate biosynthesis, R5P + glyceraldehyde-3P + glutamine => pyridoxal-P (M00916)
- Cobalamin biosynthesis, anaerobic, uroporphyrinogen III => sirohydrochlorin => cobyrinate a,c-diamide (M00924)
